Cardiolipin Biosynthesis CL(i-13:0/a-13:0/i-16:0/a-15:0) (SMP0055445, PW056362)

Organism: Homo sapiens
Category: Disease

Summary:
Cardiolipin (CL) is an important component of the inner mitochondrial membrane where it constitutes about 20% of the total lipid composition. It is essential for the optimal function of numerous enzymes that are involved in mitochondrial energy metabolism. (Wikipedia) Cardiolipin biosynthesis occurs mainly in the mitochondria, but there also exists an alternative synthesis route for CDP-diacylglycerol that takes place in the endoplasmic reticulum. This second route may supplement this pathway. All membrane-localized enzymes are coloured dark green in the image. First, dihydroxyacetone phosphate (or glycerone phosphate) from glycolysis is used by the cytosolic enzyme glycerol-3-phosphate dehydrogenase [NAD(+)] to synthesize sn-glycerol 3-phosphate. Second, the mitochondrial outer membrane enzyme glycerol-3-phosphate acyltransferase esterifies an acyl-group to the sn-1 position of sn-glycerol 3-phosphate to form 1-acyl-sn-glycerol 3-phosphate (lysophosphatidic acid or LPA). Third, the enzyme 1-acyl-sn-glycerol-3-phosphate acyltransferase converts LPA into phosphatidic acid (PA or 1,2-diacyl-sn-glycerol 3-phosphate) by esterifying an acyl-group to the sn-2 position of the glycerol backbone. PA is then transferred to the inner mitochondrial membrane to continue cardiolipin synthesis. Fourth, magnesium-dependent phosphatidate cytidylyltransferase catalyzes the conversion of PA into CDP-diacylglycerol. Fifth, CDP-diacylglycerol--glycerol-3-phosphate 3-phosphatidyltransferase synthesizes phosphatidylglycerophosphate (PGP). Sixth, phosphatidylglycerophosphatase and protein-tyrosine phosphatase dephosphorylates PGP to form phosphatidylglycerol (PG). Last, cardiolipin synthase catalyzes the synthesis of cardiolipin by transferring a phosphatidyl group from a second CDP-diacylglycerol to PG. It requires a divalent metal cation cofactor. Newly synthesized cardiolipins undergo remodeling, a process carried out by the enzyme tafazzin. A mutated tafazzin gene disrupts this post-synthetic remodeling and causes Barth syndrome (BTHS), an X-linked human disease (PMID: 16973164). BTHS patients seem to lack acyl specificity and consequently, many potential cardiolipin species can exist (PMID: 16226238).

Steps:
1. NADH + Dihydroxyacetone phosphate + Hydrogen Ion => NAD + Glycerol 3-phosphate; catalysed by Glycerol-3-phosphate dehydrogenase [NAD(+)], cytoplasmic (GPD1)
2. Isotridecanoyl-CoA + Glycerol 3-phosphate => Coenzyme A + LPA(i-13:0/0:0); catalysed by Glycerol-3-phosphate acyltransferase 1, mitochondrial (GPAM)
3. Anteisotridecanoyl-CoA + LPA(i-13:0/0:0) => Coenzyme A + PA(i-13:0/a-13:0); catalysed by 1-acyl-sn-glycerol-3-phosphate acyltransferase epsilon (AGPAT5)
4. Cytidine triphosphate + PA(i-13:0/a-13:0) => CDP-DG(i-13:0/a-13:0) + Pyrophosphate; catalysed by Phosphatidate cytidylyltransferase 2 (CDS2); EC 2.7.7.41
5. CDP-DG(i-13:0/a-13:0) + Glycerol 3-phosphate => Cytidine monophosphate + PGP(i-13:0/a-13:0); catalysed by CDP-diacylglycerol--glycerol-3-phosphate 3-phosphatidyltransferase, mitochondrial (PGS1); EC 2.7.8.5
6. PGP(i-13:0/a-13:0) + Water => PG(i-13:0/a-13:0) + Phosphate; catalysed by Phosphatidylglycerophosphatase and protein-tyrosine phosphatase 1 (PTPMT1)
7. PG(i-13:0/a-13:0) + CDP-DG(i-16:0/a-15:0) => Cytidine monophosphate + CL(i-13:0/a-13:0/i-16:0/a-15:0); catalysed by Cardiolipin synthase (CRLS1)

Linked pathways:
Glycolysis via Dihydroxyacetone phosphate

Proteins:
Phosphatidate cytidylyltransferase 2 (CDS2, O95674); Cardiolipin synthase (CRLS1, Q9UJA2); CDP-diacylglycerol--glycerol-3-phosphate 3-phosphatidyltransferase, mitochondrial (PGS1, Q32NB8); Glycerol-3-phosphate acyltransferase 1, mitochondrial (GPAM, Q9HCL2); Glycerol-3-phosphate dehydrogenase [NAD(+)], cytoplasmic (GPD1, P21695); Phosphatidylglycerophosphatase and protein-tyrosine phosphatase 1 (PTPMT1, Q8WUK0); 1-acyl-sn-glycerol-3-phosphate acyltransferase epsilon (AGPAT5, Q9NUQ2)

Metabolites:
Anteisotridecanoyl-CoA; CDP-DG(i-13:0/a-13:0); CDP-DG(i-16:0/a-15:0); CL(i-13:0/a-13:0/i-16:0/a-15:0); Coenzyme A; Cytidine monophosphate; Cytidine triphosphate; Dihydroxyacetone phosphate; Glycerol 3-phosphate; Hydrogen Ion; Isotridecanoyl-CoA; LPA(i-13:0/0:0); NAD; NADH; PA(i-13:0/a-13:0); PG(i-13:0/a-13:0); PGP(i-13:0/a-13:0); Phosphate; Pyrophosphate; Water

References:
PMID 16678169, PMID 21173190, PMID 22409430, PMID 18238778, PMID 16460752, PMID 24549054, PMID 7772607, PMID 14702039, PMID 17974005